One subsystem of AGORA2 Actinobacillus pleuropneumoniae serovar 7 str AP76, a genome-scale metabolic model of Actinobacillus pleuropneumoniae serovar 7 str AP76, version 2.01: 18 reactions and 33 genes.

reaction | equation | compartment | EC | gene rule | PMID
ATP:D-allose 6-phosphotransferase | D-Allose + ATP <=> ADP + D-Allose 6-phosphate + H+ | cytosol | - | nagK [WP_005596465.1] | -
ATP:erythritol 4-phosphotransferase | ATP + Erythritol <=> ADP + D-Erythritol 4-phosphate | cytosol | - | APP7_RS02035 or glpK [WP_005596375.1] | -
Fructose-2, 6-Bisphosphate 2-Phosphatase | beta-D-fructofuranose 2,6-bisphosphate(4-) + H2O => D-Fructose 6-phosphate + phosphate | cytosol | 3.1.3.46 | APP7_RS09475 or APP7_RS04225 | -
ADP:D-fructose-6-phosphate 1-phosphotransferase | ADP + D-Fructose 6-phosphate <=> AMP + D-Fructose 1,6-bisphosphate + H+ | cytosol | - | APP7_RS09000 or rbsK [WP_005599115.1] | -
mannitol-1-phosphate 5-dehydrogenase | D-Mannitol 1-phosphate + NAD+ <=> D-Fructose 6-phosphate + H+ + NADH | cytosol | 1.1.1.17 | (DRF63_RS08940 [WP_005599024.1] or APP7_RS08770) or (DRF63_RS08940 [WP_005599024.1] or APP7_RS08770) | -
Mannose-6-Phosphate Isomerase | D-Mannose 6-phosphate <=> D-Fructose 6-phosphate | cytosol | 5.3.1.8 | APP7_RS07470 or WP_005602007.1 | -
L-fucose isomerase | L-fucose <=> L-fuculose | cytosol | 5.3.1.25 | WP_012478572.1 or APP7_RS09060 | -
L-fuculokinase | ATP + L-fuculose => ADP + L-Fuculose 1-phosphate + H+ | cytosol | 2.7.1.51 | WP_005618157.1 or APP7_RS09065 | -
L-fuculose 1-phosphate aldolase | L-Fuculose 1-phosphate <=> Dihydroxyacetone phosphate + (S)-lactaldehyde | cytosol | 4.1.2.17 | APP7_RS09075 | -
D-Fructose 1-Phosphate D-Glyceraldehyde-3-Phosphate-Lyase | D-Fructose 1-phosphate <=> Dihydroxyacetone phosphate + D-Glyceraldehyde | cytosol | 4.1.2.13 | APP7_RS06620 | -
Triokinase | ATP + D-Glyceraldehyde => ADP + Glyceraldehyde 3-phosphate + H+ | cytosol | 2.7.1.28 | APP7_RS00740 or WP_005616622.1 | -
Fucokinase | ATP + L-fucose => ADP + L-Fucose 1-phosphate + H+ | cytosol | 2.7.1.52 | APP7_RS01790 or WP_005611489.1 | -
Hexokinase (D-Mannose:ATP) | ATP + D-Mannose => ADP + H+ + D-Mannose 6-phosphate | cytosol | 2.7.1.1, 2.7.1.7 | - | -
Phosphomannomutase | D-Mannose 1-phosphate <=> D-Mannose 6-phosphate | cytosol | 5.4.2.8 | APP7_RS03520 or WP_005600807.1 or WP_005617081.1 | -
salicylaldehyde:NAD+ oxidoreductase | H2O + NAD+ + Salicylaldehyde <=> 2 H+ + NADH + Salicylic acid, o-Hydroxybenzoic acid | cytosol | - | WP_005603169.1 or WP_005617709.1 or APP7_RS06490 or APP7_RS00025 | -
xylose isomerase | D-glucose <=> D-Fructose | cytosol | 5.3.1.5 | (APP7_RS10440 or xylA [WP_005599638.1]) or (APP7_RS06080 or WP_005601615.1) | -
Hexokinase (D-Fructose:ATP) | ATP + D-Fructose => ADP + D-Fructose 6-phosphate + H+ | cytosol | 2.7.1.1, 2.7.1.4 | - | -
Ketohexokinase | ATP + D-Fructose => ADP + D-Fructose 1-phosphate + H+ | cytosol | 2.7.1.3 | APP7_RS08120 | -

Subsystem: Fructose and mannose metabolism